AGORA2 Helicobacter pylori F32: Flavonoid, isoflavonoid, and polyphenol metabolism
Organism: Helicobacter pylori F32
13 reactions and 8 genes.
Reactions are grouped by the subsystem they have in other AGORA2 strains.

1. Gamma-Coniceine reductase
   gamma-Coniceine + NADPH ⇌ Coniine + NADP+  (cytoplasm)
   Genes: WP_001169356.1

2. hydroxycinnamoyl-CoA:anthocyanidin 3,5-diglucoside 5-O-glucoside-6-O-hydroxycinnamoyltransferase
   Caffeoyl-CoA + Pelargonidin 3,5-di-beta-D-glucoside ⇌ CoA + H+ + Pelargonidin 3-glucoside 5-caffeoylglucoside  (cytoplasm)
   Genes: HPF32_RS03305

3. hydroxycinnamoyl-CoA:anthocyanidin 3,5-diglucoside 5-O-glucoside-6-O-hydroxycinnamoyltransferase
   Caffeoyl-CoA + Delphinidin 3,5-diglucoside ⇌ CoA + Delphinidin 3-glucoside 5-caffoyl-glucoside + H+  (cytoplasm)
   Genes: HPF32_RS03305

4. hydroxycinnamoyl-CoA:anthocyanidin 3,5-diglucoside 5-O-glucoside-6-O-hydroxycinnamoyltransferase
   4-coumaroyl-CoA(4-) + Pelargonidin 3,5-di-beta-D-glucoside ⇌ Pelargonidin 3-O-beta-D-glucoside 5-O-(6-coumaroyl-beta-D-glucoside) + CoA  (cytoplasm)
   Genes: HPF32_RS03305

5. hydroxycinnamoyl-CoA:anthocyanidin 3,5-diglucoside 5-O-glucoside-6-O-hydroxycinnamoyltransferase
   4-coumaroyl-CoA(4-) + Delphinidin 3,5-diglucoside ⇌ Delphinidin 3-O-beta-D-glucoside 5-O-(6-coumaroyl-beta-D-glucoside) + CoA  (cytoplasm)
   Genes: HPF32_RS03305

6. hydroxycinnamoyl-CoA:anthocyanidin 3,5-diglucoside 5-O-glucoside-6-O-hydroxycinnamoyltransferase
   Caffeoyl-CoA + Cyanin ⇌ Cyanidin 3-glucoside 5-caffeoylglucoside + CoA + H+  (cytoplasm)
   Genes: HPF32_RS03305

7. hydroxycinnamoyl-CoA:anthocyanidin 3,5-diglucoside 5-O-glucoside-6-O-hydroxycinnamoyltransferase
   4-coumaroyl-CoA(4-) + Cyanin ⇌ Cyanidin 3-O-beta-D-glucoside 5-O-(6-coumaroyl-beta-D-glucoside) + CoA  (cytoplasm)
   Genes: HPF32_RS03305

8. Malonyl-CoA:anthranilate N-malonyltransferase
   anthranilate + Malonyl-CoA ⇌ CoA + N-Malonylanthranilate  (cytoplasm)
   Genes: HPF32_RS03125

9. S-adenosyl-L-methionine:16-methoxy-2,3-dihydro-3-hydroxytabersonine N-methyltransferase
   16-Methoxy-2,3-dihydro-3-hydroxytabersonine + S-Adenosyl-L-methionine ⇌ S-Adenosyl-L-homocysteine + Deacetoxyvindoline + H+  (cytoplasm)
   Genes: HPF32_RS04695 or WP_000062707.1

10. S-Adenosyl-L-methionine:5,7,4-trihydroxyflavone 4-O-methyltransferase
   S-Adenosyl-L-methionine + Apigenin ⇌ Acacetin + S-Adenosyl-L-homocysteine + H+  (cytoplasm)
   Genes: HPF32_RS01885

11. (R)-mandelate:NAD+ 2-oxidoreductase
   NAD+ + (R)-Mandelate ⇌ Benzoylformate + H+ + NADH  (cytoplasm)
   Genes: HPF32_RS05755 or WP_000860814.1

12. (R)-(+)-Citronellal:NAD+ Oxidoreductase
   H2O + NAD+ + (R)-(+)-Citronellal ⇌ Citronellate + 2 H+ + NADH  (cytoplasm)
   Genes: WP_000860814.1 or HPF32_RS05755

13. (S)-(-)-Citronellal:NAD+ Oxidoreductase
   H2O + NAD+ + (S)-3,7-Dimethyloct-6-enal ⇌ Citronellate + 2 H+ + NADH  (cytoplasm)
   Genes: WP_000860814.1 or HPF32_RS05755

Genes: WP_001169356.1, HPF32_RS03305, HPF32_RS03125, HPF32_RS04695, WP_000062707.1, HPF32_RS05755, WP_000860814.1, HPF32_RS01885